AGORA2 Salmonella enterica subsp enterica serovar Paratyphi A str AKU 12601: Folate metabolism
Organism: Salmonella enterica subsp enterica serovar Paratyphi A str AKU 12601
23 reactions and 17 genes.

reaction | equation | compartment | EC | gene rule | PMID
4-amino-4-deoxychorismate synthase | chorismate + L-glutamine -> 4-amino-4-deoxychorismate + L-glutamate | cytosol | 2.6.1.85 | 554290.9.1119_22.peg or 554290.9.3545_21.peg | -
4-aminobenzoate synthase | 4-amino-4-deoxychorismate -> 4-Aminobenzoate + H+ + Pyruvate | cytosol | 4.1.3.38 | 554290.9.1764.peg | -
dihydropteroate synthase | 2-Amino-4-hydroxy-6-hydroxymethyl-7,8-dihydropteridine + 4-Aminobenzoate -> Dihydropteroate + H2O | cytosol | 2.5.1.15 | SSPA_RS16005 | -
dihydrofolate synthase | ATP + Dihydropteroate + L-glutamate -> ADP + 7,8-Dihydrofolate + H+ + phosphate | cytosol | 6.3.2.12 | 554290.9.532_11_19.peg | -
dihydrofolate reductase | 7,8-Dihydrofolate + NADP+ <-> Folate + NADPH | cytosol | 1.5.1.3 | SSPA_RS00440 | -
Dihydrofolate Reductase | 7,8-Dihydrofolate + H+ + NADPH <-> NADP+ + 5,6,7,8-Tetrahydrofolate | cytosol | 1.5.1.3 | 554290.9.94_12.peg | -
TetrahydrofolateL-glutamate gamma-ligase (ADP-forming) | ATP + L-glutamate + 5,6,7,8-Tetrahydrofolate -> ADP + H+ + phosphate + Tetrahydrofolyl-[Glu](2) | cytosol | 6.3.2.17 | 554290.9.532_11_19.peg | -
dihydropteroate synthase | 2-Amino-4-hydroxy-6-hydroxymethyl-7,8-dihydropteridine diphosphate + 4-Aminobenzoate -> Dihydropteroate + Diphosphate | cytosol | 2.5.1.15 | 554290.9.3369.peg | -
Folylpolyglutamate Synthetase (10Fthf) | 10-Formyltetrahydrofolate + ATP + 4 L-glutamate -> 10-formyltetrahydrofolate-[Glu](5) + ADP + 3 H2O + H+ + phosphate | cytosol | 6.3.2.17 | SSPA_RS02495 and SSPA_RS02495 | -
Meso-diaminopimelate D-dehydrogenase | meso-2,6-Diaminoheptanedioate + H2O + NADP+ <-> H+ + L-2-Amino-6-oxopimelate + NADPH + Ammonium | cytosol | 1.4.1.16 | 554290.9.3068.peg | -
Dihydroneopterin triphosphate pyrophosphatase | 7,8-dihydroneopterin 3-triphosphate(4-) + H2O -> Dihydroneopterin monophosphate + H+ + Diphosphate | cytosol | 3.6.1.- | - | -
Dihydroneopterin monophosphate dephosphorylase | Dihydroneopterin monophosphate + H2O -> Dihydroneopterin + phosphate | cytosol | 3.6.1.- | - | -
dihydroneopterin aldolase | Dihydroneopterin -> 2-Amino-4-hydroxy-6-hydroxymethyl-7,8-dihydropteridine + glycolaldehyde | cytosol | 4.1.2.25 | 554290.9.3282_7.peg | -
2-amino-4-hydroxy-6-hydroxymethyldihydropteridine diphosphokinase | 2-Amino-4-hydroxy-6-hydroxymethyl-7,8-dihydropteridine + ATP -> 2-Amino-4-hydroxy-6-hydroxymethyl-7,8-dihydropteridine diphosphate + AMP + H+ | cytosol | 2.7.6.3 | 554290.9.203.peg | -
5-Formethyltetrahydrofolate Cyclo-Ligase | 5-formyltetrahydrofolate(2-) + ATP -> ADP + 5,10-Methenyltetrahydrofolate + phosphate | cytosol | 6.3.3.2 | SSPA_RS14845 | -
Methenyltetrahydrofolate Cyclohydrolase | H2O + 5,10-Methenyltetrahydrofolate <-> 10-Formyltetrahydrofolate + H+ | cytosol | 3.5.4.9 | SSPA_RS10965 and SSPA_RS10965 | -
formyltetrahydrofolate deformylase | 10-Formyltetrahydrofolate + H2O -> Formate + H+ + 5,6,7,8-Tetrahydrofolate | cytosol | 3.5.1.10 | SSPA_RS05580 | -
Methylenetetrahydrofolate Dehydrogenase (NADP) | 5,10-Methylenetetrahydrofolate + NADP+ <-> 5,10-Methenyltetrahydrofolate + NADPH | cytosol | 1.5.1.5 | SSPA_RS10965 and SSPA_RS10965 | -
methylenetetrahydrofolate reductase NADPH2 | 5-Methyltetrahydrofolate + NADP+ <-> 2 H+ + 5,10-Methylenetetrahydrofolate + NADPH | cytosol | 1.5.1.20 | SSPA_RS20000 | -
GTP 7, 8-8, 9-Dihydrolase | GTP + H2O -> Formamidopyrimidine nucleoside triphosphate | cytosol | 3.5.4.16 | SSPA_RS03290 | -
Formamidopyrimidine Nucleoside Triphosphate 7, 8-8, 9-Dihydrolase | Formamidopyrimidine nucleoside triphosphate + H2O -> 2,5-Diaminopyrimidine nucleoside triphosphate + Formate + H+ | cytosol | 3.5.4.16 | SSPA_RS03290 | -
GTP 7, 8-8, 9-Dihydrolase | 2,5-Diaminopyrimidine nucleoside triphosphate -> 2,5-Diamino-6-(5-triphosphoryl-3,4-trihydroxy-2-oxopentyl)- amino-4-oxopyrimidine | cytosol | 3.5.4.16 | SSPA_RS03290 | -
2-Amino-4-Hydroxy-6- (Erythro-1, 2, 3-Trihydroxypropyl) Dihydropteridine Triphosphate 7, 8-8, 9-Dihydrolase | 7,8-dihydroneopterin 3-triphosphate(4-) + H2O -> 2,5-Diamino-6-(5-triphosphoryl-3,4-trihydroxy-2-oxopentyl)- amino-4-oxopyrimidine | cytosol | 3.5.4.16 | SSPA_RS03290 | -